AGORA2 Escherichia coli DEC9A: Vitamin B12 metabolism
Organism: Escherichia coli DEC9A
21 reactions and 14 genes.

1. adenosylcobinamide amidohydrolase (ADCOBASr), EC 3.5.1.90
   adenosyl-cobyric acid + 1-Aminopropan-2-ol <-> Adenosyl cobinamide + H2O  (cytosol)
   Genes: WP_001307158.1

2. Adenosyl cobinamide kinase (ADOCBIK), EC 2.7.1.156
   Adenosyl cobinamide + ATP -> Adenosyl cobinamide phosphate + ADP + H+  (cytosol)
   Genes: BF03_RS13680 or (WP_000951783.1 or BF03_RS24470)

3. Adenosyl cobinamide phosphate guanyltransferase (ACBIPGT), EC 2.7.1.156
   Adenosyl cobinamide phosphate + GTP + H+ -> Adenosine-GDP-cobinamide + Diphosphate  (cytosol)
   Genes: 868175.3.2476_35.peg

4. Adenosylcobalamin 5-phosphate synthase (ADOCBLS), EC 3.1.3.73
   Adenosine-GDP-cobinamide + N1-(alpha-D-ribosyl)-5,6-dimethylbenzimidazole -> Adenosylcobalamin + GMP + H+  (cytosol)
   Genes: 868175.3.2475_37.peg

5. cob(I)alamin adenosyltransferase (CBLAT), EC 2.5.1.17
   ATP + Cob(I)alamin + H+ <-> Adenosylcobalamin + triphosphate(5-)  (cytosol)

6. Cobinamide adenyltransferase (CBIAT), EC 2.5.1.17
   ATP + Cobinamide + H+ <-> Adenosyl cobinamide + triphosphate(5-)  (cytosol)
   Genes: BF03_RS17595

7. Adenosyl cobinamide kinase (GTP) (ADOCBIK2), EC 2.7.1.156
   Adenosyl cobinamide + GTP -> Adenosyl cobinamide phosphate + GDP + H+  (cytosol)
   Genes: BF03_RS13680 or (WP_000951783.1 or BF03_RS24470)

8. adenosylcobinamide-phosphate synthase (ADCPS1), EC 6.3.1.10
   adenosyl-cobyric acid + 1-Aminopropan-2-ol + ATP -> Adenosyl cobinamide + ADP + H+ + phosphate  (cytosol)
   Genes: 868175.3.1352.peg

9. adenosylcobinamide-phosphate synthase (ADCPS2), EC 6.3.1.10
   adenosyl-cobyric acid + D-1-Aminopropan-2-ol O-phosphate + ATP -> Adenosyl cobinamide phosphate + ADP + H+ + phosphate  (cytosol)
   Genes: 868175.3.1352.peg

10. precorrin-4 C11-methyltransferase (CPC4MT), EC 2.1.1.133
   S-Adenosyl-L-methionine + cobalt-precorrin 4 -> S-Adenosyl-L-homocysteine + cobalt-precorrin 5 + H+  (cytosol)

11. S adenosyl L methionine precorrin 1 C methyltransferase (P1CM)
   S-Adenosyl-L-methionine + Precorrin 1 <-> S-Adenosyl-L-homocysteine + dihydrosirohydrochlorin  (cytosol)
   Genes: BF03_RS05630

12. S adenosyl L methionine uroporphyrinogen III C methyltransferase (UPP3MT3)
   S-Adenosyl-L-methionine + Uroporphyrinogen III <-> S-Adenosyl-L-homocysteine + H+ + Precorrin 1  (cytosol)
   Genes: BF03_RS05630

13. sirohydrochlorin dehydrogenase (NAD) (SHCHD2), EC 1.3.1.76, 2.1.1.107
   dihydrosirohydrochlorin + NAD+ -> H+ + NADH + sirohydrochlorin  (cytosol)
   Genes: 868175.3.4273_1.peg or 868175.3.4273_1.peg

14. sirohydrochlorin ferrochelatase (SHCHF), EC 2.1.1.107, 1.3.1.76, 4.99.1.4
   Fe2+ + sirohydrochlorin -> 3 H+ + Siroheme  (cytosol)
   Genes: BF03_RS05630

15. precorrin-5 C1-methyltransferase (CPC5MT), EC 2.1.1.-
   S-Adenosyl-L-methionine + cobalt-precorrin 5 + H2O -> Acetaldehyde + S-Adenosyl-L-homocysteine + cobalt-precorrin 6 + H+  (cytosol)

16. Oxygen Independent coproporphyrinogen-III oxidase (CPPPGO2), EC 1.3.99.22
   2 S-Adenosyl-L-methionine + Coproporphyrinogen III -> 2 CO2 + 2 5-Deoxyadenosine + 2 L-methionine + Protoporphyrinogen IX  (cytosol)
   Genes: BF03_RS04395

17. protoporphyrinogen oxidase (anaerobic) (PPPGO3), EC 1.3.3.4
   3 Fumarate + Protoporphyrinogen IX -> Protoporphyrin + 3 Succinate  (cytosol)
   Genes: BF03_RS04320

18. cob(II)yrinic acid a,c-diamide reductase (CYRDAR), EC 1.16.8.1
   2 Cob(II)yrinate a,c diamide + NADH -> 2 Cob(I)yrinate a,c diamide + H+ + NAD+  (cytosol)

19. cob(I)yrinic acid a,c-diamide adenosyltransferase (CYRDAAT), EC 2.5.1.17
   ATP + Cob(I)yrinate a,c diamide + H+ -> Adenosyl cobyrinate diamide + triphosphate(5-)  (cytosol)
   Genes: 868175.3.1614_29.peg

20. L threonine kinase (LTHRK), EC 2.7.1.177
   ATP + L-threonine -> ADP + H+ + L-Threonine O-3-phosphate  (cytosol)

21. alpha-ribazole 5-phosphate phosphatase (RZ5PP), EC 3.1.3.-
   N1-(5-Phospho-alpha-D-ribosyl)-5,6-dimethylbenzimidazole + H2O -> phosphate + N1-(alpha-D-ribosyl)-5,6-dimethylbenzimidazole  (cytosol)
   Genes: BF03_RS21405

Genes: 868175.3.2476_35.peg, WP_001307158.1, 868175.3.1352.peg, BF03_RS13680, WP_000951783.1, BF03_RS24470, 868175.3.2475_37.peg, BF03_RS17595, BF03_RS04395, 868175.3.1614_29.peg, BF03_RS05630, BF03_RS04320, BF03_RS21405, 868175.3.4273_1.peg